Nucleotide excision repair - Chlamydia trachomatis RC-J/971
KEGG pathway cttj03420
Organism: Chlamydia trachomatis RC-J/971 (Prokaryotes > Bacteria > Chlamydiota > Chlamydia)
Genes are placed on KEGG's reference pathway by orthology. The organism may not use every step.
Class: Genetic Information Processing > Replication and repair

Genes:
CTRC971_03965: transcription-repair coupling factor [K03723; EC 5.6.2.4]
CTRC971_01715: excinuclease ABC subunit A [K03701]
CTRC971_03090: excinuclease ABC subunit B [K03702]
uvrC (CTRC971_04200): excinuclease ABC subunit C [K03703]
CTRC971_03215: DNA helicase [K03657; EC 5.6.2.4]
ligA (CTRC971_00770): NAD-dependent DNA ligase LigA [K01972; EC 6.5.1.2]
